# Fatty acid metabolism - Candidatus Lokiarchaeum ossiferum
KEGG pathway lob01212
Organism: Candidatus Lokiarchaeum ossiferum (Prokaryotes > Archaea > Promethearchaeota > Lokiarchaeum)
Genes are placed on KEGG's reference pathway by orthology. The organism may not use every step.
Class: Pathway map

## beta-Oxidation (module M00087, partly present)
Step 1: Palmitoyl-CoA => trans-Hexadec-2-enoyl-CoA. Palmitoyl-CoA + FAD <=> trans-Hexadec-2-enoyl-CoA + FADH2 (R01279, EC 1.3.8.7). Catalysed by acyl-CoA dehydrogenase: NEF87_000329, NEF87_000957, NEF87_001190.
Step 2: trans-Hexadec-2-enoyl-CoA <=> (S)-3-Hydroxyhexadecanoyl-CoA. Reaction R04738. No gene is listed for this step.
Step 3: (S)-3-Hydroxyhexadecanoyl-CoA <=> 3-Oxopalmitoyl-CoA. Reaction R04737. No gene is listed for this step.
Step 4: 3-Oxopalmitoyl-CoA <=> Tetradecanoyl-CoA + Acetyl-CoA. Tetradecanoyl-CoA + Acetyl-CoA <=> CoA + 3-Oxopalmitoyl-CoA (R03991, EC 2.3.1.16). Catalysed by acetyl-CoA acyltransferase: NEF87_001314.
Step 5: Tetradecanoyl-CoA => trans-Tetradec-2-enoyl-CoA. Tetradecanoyl-CoA + FAD <=> trans-Tetradec-2-enoyl-CoA + FADH2 (R03990, EC 1.3.8.7). Catalysed by acyl-CoA dehydrogenase: NEF87_000329, NEF87_000957, NEF87_001190.
Step 6: trans-Tetradec-2-enoyl-CoA <=> (S)-3-Hydroxytetradecanoyl-CoA. Reaction R04740. No gene is listed for this step.
Step 7: (S)-3-Hydroxytetradecanoyl-CoA <=> 3-Oxotetradecanoyl-CoA. Reaction R04739. No gene is listed for this step.
Step 8: 3-Oxotetradecanoyl-CoA <=> Lauroyl-CoA + Acetyl-CoA. Lauroyl-CoA + Acetyl-CoA <=> CoA + 3-Oxotetradecanoyl-CoA (R03858, EC 2.3.1.16). Catalysed by acetyl-CoA acyltransferase: NEF87_001314.
Step 9: Lauroyl-CoA => 2-trans-Dodecenoyl-CoA. Lauroyl-CoA + FAD <=> 2-trans-Dodecenoyl-CoA + FADH2 (R03857, EC 1.3.8.7). Catalysed by acyl-CoA dehydrogenase: NEF87_000329, NEF87_000957, NEF87_001190.
Step 10: 2-trans-Dodecenoyl-CoA <=> (S)-3-Hydroxydodecanoyl-CoA. Reaction R04170. No gene is listed for this step.
Step 11: (S)-3-Hydroxydodecanoyl-CoA <=> 3-Oxododecanoyl-CoA. Reaction R04741. No gene is listed for this step.
Step 12: 3-Oxododecanoyl-CoA <=> Decanoyl-CoA + Acetyl-CoA. Decanoyl-CoA + Acetyl-CoA <=> CoA + 3-Oxododecanoyl-CoA (R04742, EC 2.3.1.16). Catalysed by acetyl-CoA acyltransferase: NEF87_001314.
Step 13: Decanoyl-CoA => trans-Dec-2-enoyl-CoA. Decanoyl-CoA + FAD <=> trans-Dec-2-enoyl-CoA + FADH2 (R04754, EC 1.3.8.7). Catalysed by acyl-CoA dehydrogenase: NEF87_000329, NEF87_000957, NEF87_001190.
Step 14: trans-Dec-2-enoyl-CoA <=> (S)-Hydroxydecanoyl-CoA. Reaction R04744. No gene is listed for this step.
Step 15: (S)-Hydroxydecanoyl-CoA <=> 3-Oxodecanoyl-CoA. Reaction R04743. No gene is listed for this step.
Step 16: 3-Oxodecanoyl-CoA <=> Octanoyl-CoA + Acetyl-CoA. Octanoyl-CoA + Acetyl-CoA <=> CoA + 3-Oxodecanoyl-CoA (R03778, EC 2.3.1.16). Catalysed by acetyl-CoA acyltransferase: NEF87_001314.
Step 17: Octanoyl-CoA => trans-Oct-2-enoyl-CoA. Octanoyl-CoA + FAD <=> trans-Oct-2-enoyl-CoA + FADH2 (R03777, EC 1.3.8.7). Catalysed by acyl-CoA dehydrogenase: NEF87_000329, NEF87_000957, NEF87_001190.
Step 18: trans-Oct-2-enoyl-CoA <=> (S)-3-Hydroxyoctanoyl-CoA. Reaction R04746. No gene is listed for this step.
Step 19: (S)-3-Hydroxyoctanoyl-CoA <=> 3-Oxooctanoyl-CoA. Reaction R04745. No gene is listed for this step.
Step 20: 3-Oxooctanoyl-CoA <=> Hexanoyl-CoA + Acetyl-CoA. Hexanoyl-CoA + Acetyl-CoA <=> CoA + 3-Oxooctanoyl-CoA (R04747, EC 2.3.1.16). Catalysed by acetyl-CoA acyltransferase: NEF87_001314.
Step 21: Hexanoyl-CoA => trans-Hex-2-enoyl-CoA. Hexanoyl-CoA + FAD <=> trans-Hex-2-enoyl-CoA + FADH2 (R04751, EC 1.3.8.1, 1.3.8.7). Catalysed by butyryl-CoA dehydrogenase: NEF87_002594; acyl-CoA dehydrogenase: NEF87_000329, NEF87_000957, NEF87_001190.
Step 22: trans-Hex-2-enoyl-CoA <=> (S)-Hydroxyhexanoyl-CoA. Reaction R04749. No gene is listed for this step.
Step 23: (S)-Hydroxyhexanoyl-CoA <=> 3-Oxohexanoyl-CoA. Reaction R04748. No gene is listed for this step.
Step 24: 3-Oxohexanoyl-CoA <=> Butanoyl-CoA + Acetyl-CoA. Acetyl-CoA + Butanoyl-CoA <=> CoA + 3-Oxohexanoyl-CoA (R01177, EC 2.3.1.16, 2.3.1.9). Catalysed by acetyl-CoA C-acetyltransferase: NEF87_001581, NEF87_002392, NEF87_002423, NEF87_002606; acetyl-CoA acyltransferase: NEF87_001314.
Step 25: Butanoyl-CoA <=> Crotonoyl-CoA. Butanoyl-CoA + FAD <=> FADH2 + Crotonoyl-CoA (R01175, EC 1.3.8.1, 1.3.8.7). Catalysed by butyryl-CoA dehydrogenase: NEF87_002594; acyl-CoA dehydrogenase: NEF87_000329, NEF87_000957, NEF87_001190.
Step 26: Crotonoyl-CoA <=> (S)-3-Hydroxybutanoyl-CoA. Reaction R03026. No gene is listed for this step.
Step 27: (S)-3-Hydroxybutanoyl-CoA <=> Acetoacetyl-CoA. Reaction R01975. No gene is listed for this step.
Step 28: Acetoacetyl-CoA <=> Acetyl-CoA. 2 Acetyl-CoA <=> CoA + Acetoacetyl-CoA (R00238, EC 2.3.1.16, 2.3.1.9). Catalysed by acetyl-CoA C-acetyltransferase: NEF87_001581, NEF87_002392, NEF87_002423, NEF87_002606; acetyl-CoA acyltransferase: NEF87_001314.

## Further reactions
* Acetoacetyl-[acp] => (3R)-3-Hydroxybutanoyl-[acyl-carrier protein]. (3R)-3-Hydroxybutanoyl-[acyl-carrier protein] + NADP+ <=> Acetoacetyl-[acp] + NADPH + H+ (R04533, EC 1.1.1.100). Catalysed by 3-oxoacyl-[acyl-carrier protein] reductase: NEF87_000934, NEF87_001311, NEF87_001312, NEF87_002424, NEF87_002425, NEF87_002595.
* 3-Oxohexanoyl-[acp] => (3R)-3-Hydroxyhexanoyl-[acyl-carrier protein]. (3R)-3-Hydroxyhexanoyl-[acyl-carrier protein] + NADP+ <=> 3-Oxohexanoyl-[acp] + NADPH + H+ (R04953, EC 1.1.1.100). Catalysed by 3-oxoacyl-[acyl-carrier protein] reductase: NEF87_000934, NEF87_001311, NEF87_001312, NEF87_002424, NEF87_002425, NEF87_002595.
* 3-Oxooctanoyl-[acp] => (3R)-3-Hydroxyoctanoyl-[acyl-carrier protein]. (3R)-3-Hydroxyoctanoyl-[acyl-carrier protein] + NADP+ <=> 3-Oxooctanoyl-[acp] + NADPH + H+ (R04536, EC 1.1.1.100). Catalysed by 3-oxoacyl-[acyl-carrier protein] reductase: NEF87_000934, NEF87_001311, NEF87_001312, NEF87_002424, NEF87_002425, NEF87_002595.
* 3-Oxodecanoyl-[acp] => (3R)-3-Hydroxydecanoyl-[acyl-carrier protein]. (3R)-3-Hydroxydecanoyl-[acyl-carrier protein] + NADP+ <=> 3-Oxodecanoyl-[acp] + NADPH (R04534, EC 1.1.1.100). Catalysed by 3-oxoacyl-[acyl-carrier protein] reductase: NEF87_000934, NEF87_001311, NEF87_001312, NEF87_002424, NEF87_002425, NEF87_002595.
* 3-Oxododecanoyl-[acp] => (3R)-3-Hydroxydodecanoyl-[acyl-carrier protein]. (3R)-3-Hydroxydodecanoyl-[acyl-carrier protein] + NADP+ <=> 3-Oxododecanoyl-[acp] + NADPH + H+ (R04964, EC 1.1.1.100). Catalysed by 3-oxoacyl-[acyl-carrier protein] reductase: NEF87_000934, NEF87_001311, NEF87_001312, NEF87_002424, NEF87_002425, NEF87_002595.
* 3-Oxotetradecanoyl-[acp] => (3R)-3-Hydroxytetradecanoyl-[acyl-carrier protein]. (3R)-3-Hydroxytetradecanoyl-[acyl-carrier protein] + NADP+ <=> 3-Oxotetradecanoyl-[acp] + NADPH + H+ (R04566, EC 1.1.1.100). Catalysed by 3-oxoacyl-[acyl-carrier protein] reductase: NEF87_000934, NEF87_001311, NEF87_001312, NEF87_002424, NEF87_002425, NEF87_002595.
* 3-Oxohexadecanoyl-[acp] => (3R)-3-Hydroxypalmitoyl-[acyl-carrier protein]. (3R)-3-Hydroxypalmitoyl-[acyl-carrier protein] + NADP+ <=> 3-Oxohexadecanoyl-[acp] + NADPH + H+ (R04543, EC 1.1.1.100). Catalysed by 3-oxoacyl-[acyl-carrier protein] reductase: NEF87_000934, NEF87_001311, NEF87_001312, NEF87_002424, NEF87_002425, NEF87_002595.
* Hexadecanoic acid => Palmitoyl-CoA. ATP + Hexadecanoic acid + CoA <=> AMP + Palmitoyl-CoA + Diphosphate (R01280, EC 6.2.1.3). Catalysed by long-chain-fatty-acid---CoA ligase: NEF87_000326, NEF87_000588, NEF87_004471, NEF87_004472.
* 3-Oxostearoyl-[acp] => (3R)-3-Hydroxyoctadecanoyl-[acyl-carrier protein]. 3-Oxostearoyl-[acp] + NADPH + H+ <=> (3R)-3-Hydroxyoctadecanoyl-[acyl-carrier protein] + NADP+ (R07763, EC 1.1.1.100). Catalysed by 3-oxoacyl-[acyl-carrier protein] reductase: NEF87_000934, NEF87_001311, NEF87_001312, NEF87_002424, NEF87_002425, NEF87_002595.

## Modules complete in this genome
* beta-Oxidation, acyl-CoA synthesis (M00086)
